Pyrimidine catabolism in Streptococcus agalactiae GB00084
Subsystem of AGORA2 Streptococcus agalactiae GB00084, a genome-scale metabolic model of Streptococcus agalactiae GB00084, version 2.01. It holds 12 reactions and 12 genes.

- 2-Deoxy-5-hydroxymethylcytidine-5-diphosphate + ATP ⇌ 2-Deoxy-5-hydroxymethylcytidine-5-triphosphate + ADP in the cytosol. ATP:2-deoxy-5-hydroxymethylcytidine-5-diphosphate phosphotransferase, encoded by WP_000438314.1.
- dCMP + H2O + H+ → dUMP + Ammonium in the cytosol. dCMP deaminase irreversible, encoded by SAG0308_RS112700.
- dUMP + H2O → Deoxyuridine + phosphate in the cytosol. 5-Nucleotidase (dUMP) (EC 3.1.3.5, 3.1.3.89), encoded by SAG0308_RS111015. Rhea 29358; KEGG R02102; MetaNetX MNXR102028.
- dCTP + 2 H2O → dUMP + Ammonium + Diphosphate in the cytosol. dCTP aminohydrolase (dUMP-forming), encoded by WP_000526762.1 or SAG0308_RS120285. MetaNetX MNXR93919.
- dUTP + H2O → dUMP + H+ + Diphosphate in the cytosol. DUTP Diphosphatase (EC 3.6.1.-, 3.6.1.23, 3.6.1.9), encoded by SAG0308_RS115005 or (WP_000905327.1 or SAG0308_RS115140). Rhea 10251; KEGG R02100; MetaNetX MNXR97822.
- H2O + UMP → phosphate + Uridine in the cytosol. 5-Nucleotidase (UMP) (EC 3.1.3.5), encoded by SAG0308_RS111015. Rhea 29362; KEGG R00963; MetaNetX MNXR102032.
- phosphate + Uridine ⇌ alpha-D-Ribose 1-phosphate + uracil in the cytosol. Pyrimidine-Nucleoside Phosphorylase (Uracil) (EC 2.4.2.2, 2.4.2.3), encoded by SAG0308_RS116240 or SAG0308_RS117835 or udp [WP_001182060.1]. Rhea 24391; KEGG R01876; MetaNetX MNXR103377.
- dCMP + H2O → Deoxycytidine + phosphate in the cytosol. 5-Nucleotidase (dCMP) (EC 3.1.3.5, 3.1.3.89), encoded by SAG0308_RS111015. Rhea 29366; KEGG R01664; MetaNetX MNXR102033.
- Deoxycytidine + H2O + H+ → Deoxyuridine + Ammonium in the cytosol. Deoxycytidine Deaminase (EC 3.5.4.5), encoded by (SAG0308_RS120285 or WP_000526762.1) or SAG0308_RS116600. Rhea 13436; KEGG R02485; MetaNetX MNXR97207.
- CMP + H2O → Cytidine + phosphate in the cytosol. 5-Nucleotidase (CMP) (EC 3.1.3.5, 3.1.3.91), encoded by SAG0308_RS111015. Rhea 29370; KEGG R00511; MetaNetX MNXR102034.
- Cytidine + H2O + H+ → Ammonium + Uridine in the cytosol. Cytidine Deaminase (EC 3.5.4.5), encoded by (SAG0308_RS120285 or WP_000526762.1) or SAG0308_RS116600. Rhea 16072; KEGG R01878; MetaNetX MNXR97039.
- dTMP + H2O → phosphate + Thymidine in the cytosol. 5-Nucleotidase (dTMP) (EC 3.1.3.35, 3.1.3.5, 3.1.3.89), encoded by SAG0308_RS111015. Rhea 11083; KEGG R01569; MetaNetX MNXR102035.